Transport, Inner Membrane in Methylobacterium nodulans ORS 2060
Subsystem of KBase model GCF_000022085.1, a genome-scale metabolic model of Methylobacterium nodulans ORS 2060. It holds 35 reactions and 143 genes.
The model file names no subsystems; reactions are grouped by the subsystem or pathway that their identifiers have in BiGG, VMH, KEGG or MetaCyc, so a group may be only a fragment of its pathway.

- H2O [cytosol] + ATP [cytosol] + Ornithine [extracellular space] => ADP [cytosol] + Phosphate [cytosol] + Ornithine [cytosol] + H+ [cytosol]. ornithine transport via ABC system (EC 3.6.3.21), encoded by MNOD_RS31675.
- H2O [cytosol] + ATP [cytosol] + Cbl [extracellular space] => ADP [cytosol] + Phosphate [cytosol] + H+ [cytosol] + Cbl [cytosol]. Cob(1)alamin transport via ABC system (EC 3.6.3.33), encoded by MNOD_RS40550 and MNOD_RS06790 and MNOD_RS06385 and MNOD_RS06380 and MNOD_RS40540.
- H2O [cytosol] + ATP [cytosol] + Glycerol-3-phosphate [extracellular space] => ADP [cytosol] + Phosphate [cytosol] + H+ [cytosol] + Glycerol-3-phosphate [cytosol]. ATP phosphohydrolase (glycerol-3-phosphate-importing) (EC 3.6.3.20, 7.6.2.j), encoded by (MNOD_RS26810 and MNOD_RS06100) or MNOD_RS06115 or MNOD_RS06095 or MNOD_RS06120.
- H2O [cytosol] + ATP [cytosol] + L-Leucine [extracellular space] => ADP [cytosol] + Phosphate [cytosol] + H+ [cytosol] + L-Leucine [cytosol]. nonpolar-amino-acid-transporting ATPase (EC 3.6.3.22), encoded by (MNOD_RS07440 and MNOD_RS01655 and MNOD_RS31070 and MNOD_RS39705 and MNOD_RS39235 and MNOD_RS05835 and MNOD_RS01090 and MNOD_RS09780 and MNOD_RS05325 and MNOD_RS06005 and MNOD_RS25225 and MNOD_RS17775 and MNOD_RS08395 and MNOD_RS01485 and MNOD_RS05610 and MNOD_RS20950) or (MNOD_RS31085 and MNOD_RS01480 and MNOD_RS05625 and MNOD_RS01110 and MNOD_RS39255) or (MNOD_RS05845 and MNOD_RS18710 and MNOD_RS39245 and MNOD_RS39715 and MNOD_RS01645 and MNOD_RS20970 and MNOD_RS09770 and MNOD_RS07450 and MNOD_RS01100 and MNOD_RS01475 and MNOD_RS08410) or (MNOD_RS01095 and MNOD_RS16190 and MNOD_RS08405 and MNOD_RS39700 and MNOD_RS20945 and MNOD_RS01460 and MNOD_RS07445 and MNOD_RS18705 and MNOD_RS05320 and MNOD_RS25220 and MNOD_RS06000 and MNOD_RS01650 and MNOD_RS05315 and MNOD_RS31075 and MNOD_RS39240 and MNOD_RS05615 and MNOD_RS17770) or (MNOD_RS18715 and MNOD_RS07455 and MNOD_RS20965 and MNOD_RS25215 and MNOD_RS01470 and MNOD_RS05620 and MNOD_RS37665 and MNOD_RS39250 and MNOD_RS17765 and MNOD_RS16200 and MNOD_RS05850 and MNOD_RS17460 and MNOD_RS05310 and MNOD_RS31080 and MNOD_RS00315 and MNOD_RS01640 and MNOD_RS09765 and MNOD_RS39710 and MNOD_RS01105 and MNOD_RS08415) or (MNOD_RS14755 and MNOD_RS09350 and MNOD_RS17760 and MNOD_RS08385 and MNOD_RS05305).
- H2O [cytosol] + ATP [cytosol] + L-Methionine [extracellular space] => ADP [cytosol] + Phosphate [cytosol] + L-Methionine [cytosol] + H+ [cytosol]. nonpolar-amino-acid-transporting ATPase (EC 3.6.3.22), encoded by MNOD_RS24370 and MNOD_RS12745 and MNOD_RS24375 and MNOD_RS12730.
- Succinate [extracellular space] + 2 H+ [extracellular space] <=> Succinate [cytosol] + 2 H+ [cytosol]. succinate transport via proton symport (2 H), encoded by MNOD_RS38110 and MNOD_RS06975.
- H2O [cytosol] + ATP [cytosol] + L-Histidine [extracellular space] => ADP [cytosol] + Phosphate [cytosol] + H+ [cytosol] + L-Histidine [cytosol]. ATP phosphohydrolase (polar-amino-acid-importing) (EC 3.6.3.21), encoded by MNOD_RS24390 or MNOD_RS24380 or MNOD_RS24385.
- H2O [cytosol] + ATP [cytosol] + ethanesulfonate [extracellular space] => ADP [cytosol] + Phosphate [cytosol] + H+ [cytosol] + ethanesulfonate [cytosol]. ethanesulfonate transport via ABC system, encoded by MNOD_RS26100 and MNOD_RS24295 and MNOD_RS23050 and MNOD_RS12715 and MNOD_RS23095 and MNOD_RS23090 and MNOD_RS26095 and MNOD_RS23055 and MNOD_RS28255.
- H2O [cytosol] + ATP [cytosol] + Taurine [extracellular space] => ADP [cytosol] + Phosphate [cytosol] + H+ [cytosol] + Taurine [cytosol]. ATP phosphohydrolase (taurine-importing) (EC 3.6.3.36, 3.A.1.17.-), encoded by (MNOD_RS26100 and MNOD_RS24295 and MNOD_RS23050 and MNOD_RS12715 and MNOD_RS23095 and MNOD_RS23090 and MNOD_RS26095 and MNOD_RS23055 and MNOD_RS28255) or (MNOD_RS23100 and MNOD_RS00265 and MNOD_RS12720) or (MNOD_RS12785 and MNOD_RS00275) or MNOD_RS12780 or MNOD_RS12790.
- H2O [cytosol] + ATP [cytosol] + Spermidine [extracellular space] => ADP [cytosol] + Phosphate [cytosol] + H+ [cytosol] + Spermidine [cytosol]. spermidine transport via ABC system (EC 3.6.3.31), encoded by MNOD_RS20085 and MNOD_RS37350 and MNOD_RS32020 and MNOD_RS20075 and MNOD_RS32010 and MNOD_RS32015 and MNOD_RS17205 and MNOD_RS20080.
- H2O [cytosol] + ATP [cytosol] + D-Methionine [extracellular space] => ADP [cytosol] + Phosphate [cytosol] + H+ [cytosol] + D-Methionine [cytosol]. D-methionine transport via ABC system (EC 7.4.2.j), encoded by MNOD_RS12730 and MNOD_RS12745 and MNOD_RS24375 and MNOD_RS24370.
- H2O [cytosol] + ATP [cytosol] + L-Lysine [extracellular space] => ADP [cytosol] + Phosphate [cytosol] + L-Lysine [cytosol] + H+ [cytosol]. ATP phosphohydrolase (polar-amino-acid-importing) (EC 3.6.3.21), encoded by MNOD_RS31675.
- H2O [cytosol] + ATP [cytosol] + Putrescine [extracellular space] => ADP [cytosol] + Phosphate [cytosol] + H+ [cytosol] + Putrescine [cytosol]. putrescine transport via ABC system (EC 3.6.3.31), encoded by MNOD_RS20085 and MNOD_RS37350 and MNOD_RS32020 and MNOD_RS20075 and MNOD_RS32010 and MNOD_RS32015 and MNOD_RS17205 and MNOD_RS20080.
- H+ [extracellular space] + Phenylpropanoate [extracellular space] <=> H+ [cytosol] + Phenylpropanoate [cytosol]. 3-phenylpropionate transport via proton symport, reversible, encoded by MNOD_RS23415.
- H2O [cytosol] + ATP [cytosol] + Amylotriose [extracellular space] => ADP [cytosol] + Phosphate [cytosol] + H+ [cytosol] + Amylotriose [cytosol]. ATP phosphohydrolase (disaccharide-importing) (EC 3.6.3.18), encoded by MNOD_RS06810 and MNOD_RS06825 and MNOD_RS06820.
- 2 H+ [extracellular space] + Fumarate [extracellular space] <=> 2 H+ [cytosol] + Fumarate [cytosol]. Fumarate transport via proton symport (2 H), encoded by MNOD_RS38110 and MNOD_RS06975.
- H2O [cytosol] + ATP [cytosol] + L-Aspartate [extracellular space] => ADP [cytosol] + Phosphate [cytosol] + L-Aspartate [cytosol] + H+ [cytosol]. ATP phosphohydrolase (polar-amino-acid-importing) (EC 3.6.3.21), encoded by MNOD_RS38865 and MNOD_RS04320 and MNOD_RS38875 and MNOD_RS38870 and MNOD_RS21095 and MNOD_RS32060 and MNOD_RS21085 and MNOD_RS04315 and MNOD_RS21730 and MNOD_RS21100 and MNOD_RS21090 and MNOD_RS30120.
- L-Aspartate [extracellular space] + 2 H+ [extracellular space] <=> L-Aspartate [cytosol] + 2 H+ [cytosol]. Aspartate transport via proton symport (2 H), encoded by MNOD_RS38110 and MNOD_RS06975.
- H2O [cytosol] + ATP [cytosol] + Maltose [extracellular space] => ADP [cytosol] + Phosphate [cytosol] + H+ [cytosol] + Maltose [cytosol]. Maltose-ABC transport (EC 3.6.3.18, 3.6.3.19, 3.A.1.1.-), encoded by MNOD_RS06810 or (MNOD_RS06825 and MNOD_RS06820).
- H+ [extracellular space] + Acetoacetate [extracellular space] <=> H+ [cytosol] + Acetoacetate [cytosol]. acetoacetate transport via proton symport, encoded by MNOD_RS14910.
- H+ [extracellular space] + Butyrate [extracellular space] <=> H+ [cytosol] + Butyrate [cytosol]. Butyrate transport via proton symport, reversible, encoded by MNOD_RS14910.
- H2O [cytosol] + ATP [cytosol] + L-Glutamate [extracellular space] => ADP [cytosol] + Phosphate [cytosol] + L-Glutamate [cytosol] + H+ [cytosol]. ATP phosphohydrolase (polar-amino-acid-importing) (EC 3.6.3.21), encoded by MNOD_RS38865 and MNOD_RS04320 and MNOD_RS38875 and MNOD_RS21095 and MNOD_RS38870 and MNOD_RS32060 and MNOD_RS21085 and MNOD_RS04315 and MNOD_RS21730 and MNOD_RS21100 and MNOD_RS21090 and MNOD_RS30120.
- H2O [cytosol] + ATP [cytosol] + Isethionate [extracellular space] => ADP [cytosol] + Phosphate [cytosol] + H+ [cytosol] + Isethionate [cytosol]. Isethionate transport via ABC system, encoded by MNOD_RS26100 and MNOD_RS24295 and MNOD_RS23050 and MNOD_RS12715 and MNOD_RS23095 and MNOD_RS23090 and MNOD_RS26095 and MNOD_RS23055 and MNOD_RS28255.
- H2O [cytosol] + ATP [cytosol] + butanesulfonate [extracellular space] => ADP [cytosol] + Phosphate [cytosol] + H+ [cytosol] + butanesulfonate [cytosol]. butanesulfonate transport via ABC system, encoded by MNOD_RS26100 and MNOD_RS24295 and MNOD_RS23050 and MNOD_RS12715 and MNOD_RS23095 and MNOD_RS23090 and MNOD_RS26095 and MNOD_RS23055 and MNOD_RS28255.
- H2O [cytosol] + ATP [cytosol] + BET [extracellular space] => ADP [cytosol] + Phosphate [cytosol] + H+ [cytosol] + BET [cytosol]. Glycine betaine transport via ABC system (EC 3.A.1.12.-), encoded by (MNOD_RS16110 and MNOD_RS16100) or (MNOD_RS07785 and MNOD_RS36940) or MNOD_RS36950 or MNOD_RS16110.
- 2 H+ [extracellular space] + L-Malate [extracellular space] <=> 2 H+ [cytosol] + L-Malate [cytosol]. Malate transport via proton symport (2 H), encoded by MNOD_RS38110 and MNOD_RS06975.
- H2O [cytosol] + ATP [cytosol] + L-Proline [extracellular space] => ADP [cytosol] + Phosphate [cytosol] + H+ [cytosol] + L-Proline [cytosol]. nonpolar-amino-acid-transporting ATPase (EC 3.6.3.22), encoded by (MNOD_RS07785 and MNOD_RS36940) or MNOD_RS36950.
- Mn2+ [extracellular space] + H+ [extracellular space] => Mn2+ [cytosol] + H+ [cytosol]. manganese transport in via proton symport (EC 2.A.55.-.-), encoded by MNOD_RS29125 and MNOD_RS31115 and MNOD_RS27410.
- H2O [cytosol] + ATP [cytosol] + crotonobetaine [extracellular space] => ADP [cytosol] + Phosphate [cytosol] + H+ [cytosol] + crotonobetaine [cytosol]. Crotono-betaine ABC transport, encoded by MNOD_RS16110 and MNOD_RS16100.
- H2O [cytosol] + ATP [cytosol] + Sulfoacetate [extracellular space] => ADP [cytosol] + Phosphate [cytosol] + H+ [cytosol] + Sulfoacetate [cytosol]. sulfoacetate transport via ABC system, encoded by MNOD_RS26100 and MNOD_RS24295 and MNOD_RS23050 and MNOD_RS12715 and MNOD_RS23095 and MNOD_RS23090 and MNOD_RS26095 and MNOD_RS23055 and MNOD_RS28255.
- H2O [cytosol] + ATP [cytosol] + Maltohexaose [extracellular space] => ADP [cytosol] + Phosphate [cytosol] + H+ [cytosol] + Maltohexaose [cytosol]. maltohexaose transport via ABC system, encoded by MNOD_RS06820 or MNOD_RS06825 or MNOD_RS06810.
- H2O [cytosol] + ATP [cytosol] + L-Isoleucine [extracellular space] => ADP [cytosol] + Phosphate [cytosol] + H+ [cytosol] + L-Isoleucine [cytosol]. nonpolar-amino-acid-transporting ATPase (EC 3.6.3.22), encoded by (MNOD_RS07440 and MNOD_RS01655 and MNOD_RS31070 and MNOD_RS39705 and MNOD_RS39235 and MNOD_RS05835 and MNOD_RS01090 and MNOD_RS05325 and MNOD_RS09780 and MNOD_RS06005 and MNOD_RS17775 and MNOD_RS25225 and MNOD_RS08395 and MNOD_RS01485 and MNOD_RS05610 and MNOD_RS20950) or (MNOD_RS31085 and MNOD_RS01480 and MNOD_RS05625 and MNOD_RS01110 and MNOD_RS39255) or (MNOD_RS05845 and MNOD_RS18710 and MNOD_RS39245 and MNOD_RS07450 and MNOD_RS01645 and MNOD_RS09770 and MNOD_RS20970 and MNOD_RS39715 and MNOD_RS01475 and MNOD_RS01100 and MNOD_RS08410) or (MNOD_RS08405 and MNOD_RS39700 and MNOD_RS16190 and MNOD_RS20945 and MNOD_RS18705 and MNOD_RS01460 and MNOD_RS07445 and MNOD_RS01095 and MNOD_RS05320 and MNOD_RS25220 and MNOD_RS06000 and MNOD_RS01650 and MNOD_RS05315 and MNOD_RS31075 and MNOD_RS39240 and MNOD_RS05615 and MNOD_RS17770) or (MNOD_RS18715 and MNOD_RS07455 and MNOD_RS25215 and MNOD_RS01470 and MNOD_RS20965 and MNOD_RS05620 and MNOD_RS37665 and MNOD_RS39250 and MNOD_RS16200 and MNOD_RS17765 and MNOD_RS05310 and MNOD_RS17460 and MNOD_RS31080 and MNOD_RS00315 and MNOD_RS01105 and MNOD_RS01640 and MNOD_RS09765 and MNOD_RS39710 and MNOD_RS05850 and MNOD_RS08415).
- H2O [cytosol] + ATP [cytosol] + methanesulfonate [extracellular space] => ADP [cytosol] + Phosphate [cytosol] + H+ [cytosol] + methanesulfonate [cytosol]. methanesulfonate transport via ABC system, encoded by MNOD_RS26100 and MNOD_RS24295 and MNOD_RS23050 and MNOD_RS12715 and MNOD_RS23095 and MNOD_RS23090 and MNOD_RS26095 and MNOD_RS23055 and MNOD_RS28255.
- H2O [cytosol] + ATP [cytosol] + L-Valine [extracellular space] => ADP [cytosol] + Phosphate [cytosol] + H+ [cytosol] + L-Valine [cytosol]. nonpolar-amino-acid-transporting ATPase (EC 3.6.3.22), encoded by (MNOD_RS07440 and MNOD_RS01655 and MNOD_RS31070 and MNOD_RS39705 and MNOD_RS39235 and MNOD_RS05835 and MNOD_RS01090 and MNOD_RS09780 and MNOD_RS05325 and MNOD_RS06005 and MNOD_RS25225 and MNOD_RS17775 and MNOD_RS08395 and MNOD_RS01485 and MNOD_RS05610 and MNOD_RS20950) or (MNOD_RS31085 and MNOD_RS01480 and MNOD_RS05625 and MNOD_RS01110 and MNOD_RS39255) or (MNOD_RS05845 and MNOD_RS18710 and MNOD_RS39245 and MNOD_RS08410 and MNOD_RS39715 and MNOD_RS07450 and MNOD_RS20970 and MNOD_RS01645 and MNOD_RS01475 and MNOD_RS01100 and MNOD_RS09770) or (MNOD_RS39700 and MNOD_RS08405 and MNOD_RS01095 and MNOD_RS20945 and MNOD_RS18705 and MNOD_RS16190 and MNOD_RS07445 and MNOD_RS01460 and MNOD_RS05320 and MNOD_RS31075 and MNOD_RS06000 and MNOD_RS25220 and MNOD_RS01650 and MNOD_RS05315 and MNOD_RS17770 and MNOD_RS39240 and MNOD_RS05615) or (MNOD_RS18715 and MNOD_RS07455 and MNOD_RS25215 and MNOD_RS01470 and MNOD_RS20965 and MNOD_RS05620 and MNOD_RS37665 and MNOD_RS39250 and MNOD_RS16200 and MNOD_RS17765 and MNOD_RS05310 and MNOD_RS17460 and MNOD_RS31080 and MNOD_RS00315 and MNOD_RS01105 and MNOD_RS01640 and MNOD_RS09765 and MNOD_RS39710 and MNOD_RS05850 and MNOD_RS08415).
- D-Glucose [extracellular space] + Phosphoenolpyruvate [cytosol] => Pyruvate [cytosol] + D-glucose-6-phosphate [cytosol]. D-glucose transport via PEP:Pyr PTS, no gene assigned.